# Cardiolipin Biosynthesis CL(a-15:0/18:0/a-21:0/23:0) (SMP0320167)

Organism: Mus musculus
Category: Metabolite Pathway / Metabolic

## Reactions among these elements
1. Dihydroxyacetone phosphate + NADH => Glycerol 3-phosphate + NAD; catalyst: Glycerol-3-phosphate dehydrogenase [NAD(+)], cytoplasmic (Gpd1)

## Proteins
Glycerol-3-phosphate dehydrogenase [NAD(+)], cytoplasmic (Gpd1, P13707); Glycerol-3-phosphate dehydrogenase [NAD(+)], cytoplasmic (Gpd1, Q5DTS5); 1-Acyl-sn-glycerol-3-phosphate acyltransferase epsilon (Agpat5, Q9D1E8); 1-acyl-sn-glycerol-3-phosphate acyltransferase epsilon (Agpat5, Q8CGN6); Phosphatidate cytidylyltransferase 2 (Cds2, Q99L43); Phosphatidate cytidylyltransferase 2 (Cds2, Q6NSU1); CDP-diacylglycerol--glycerol-3-phosphate 3-phosphatidyltransferase, mitochondrial (Pgs1, Q8BHF7); CDP-diacylglycerol--glycerol-3-phosphate 3-phosphatidyltransferase, mitochondrial (Pgs1, Q8R4R7); Phosphatidylglycerophosphatase and protein-tyrosine phosphatase 1 (Ptpmt1, Q66GT5); Phosphatidylglycerophosphatase and protein-tyrosine phosphatase 1 (Ptpmt1, Q9D622); Glycerol-3-phosphate acyltransferase; Cardiolipin synthase

## Genes in the diagram
Gpam, Crls1

## Metabolites
Anteisopentadecanoyl-CoA; Coenzyme A; Cytidine monophosphate; Cytidine triphosphate; Dihydroxyacetone phosphate; Glycerol 3-phosphate; Hydrogen Ion; NAD; NADH; PG(16:0/16:0); Phosphate; Pyrophosphate; Stearoyl-CoA; Water

## Description
Cardiolipin (CL) is an important component of the inner mitochondrial membrane where it constitutes about 20% of the total lipid composition. It is essential for the optimal function of numerous enzymes that are involved in mitochondrial energy metabolism (Wikipedia). Cardiolipin biosynthesis occurs mainly in the mitochondria, but there also exists an alternative synthesis route for CDP-diacylglycerol that takes place in the endoplasmic reticulum. This second route may supplement this pathway. All membrane-localized enzymes are coloured dark green in the image. First, dihydroxyacetone phosphate (or glycerone phosphate) from glycolysis is used by the cytosolic enzyme glycerol-3-phosphate dehydrogenase [NAD(+)] to synthesize sn-glycerol 3-phosphate. Second, the mitochondrial outer membrane enzyme glycerol-3-phosphate acyltransferase esterifies an acyl-group to the sn-1 position of sn-glycerol 3-phosphate to form 1-acyl-sn-glycerol 3-phosphate (lysophosphatidic acid or LPA). Third, the enzyme 1-acyl-sn-glycerol-3-phosphate acyltransferase converts LPA into phosphatidic acid (PA or 1,2-diacyl-sn-glycerol 3-phosphate) by esterifying an acyl-group to the sn-2 position of the glycerol backbone. PA is then transferred to the inner mitochondrial membrane to continue cardiolipin synthesis. Fourth, magnesium-dependent phosphatidate cytidylyltransferase catalyzes the conversion of PA into CDP-diacylglycerol. Fifth, CDP-diacylglycerol--glycerol-3-phosphate 3-phosphatidyltransferase synthesizes phosphatidylglycerophosphate (PGP). Sixth, phosphatidylglycerophosphatase and protein-tyrosine phosphatase dephosphorylates PGP to form phosphatidylglycerol (PG). Last, cardiolipin synthase catalyzes the synthesis of cardiolipin by transferring a phosphatidyl group from a second CDP-diacylglycerol to PG. It requires a divalent metal cation cofactor.

## References
PMID 3027100, PMID 3755721, PMID 3015943, PMID 1721057, PMID 16682971, PMID 16141072